A KEGG organism pathway
Organism: Acinetobacter sp. AS23 (Prokaryotes > Bacteria > other Gammaproteobacteria > Acinetobacter)
The steps and any description are KEGG's general ones. This genome's genes are matched to them by orthology.
Only part of this genome's gene assignments is listed here.

Reactions
- L-Glutamate => L-Glutamyl 5-phosphate. ATP + L-Glutamate <=> ADP + L-Glutamyl 5-phosphate (R00239, EC 2.7.2.11). Catalysed by glutamate 5-kinase: proB (K6I41_04830).

The pathway described above: Carbapenem biosynthesis - Acinetobacter sp. AS23
KEGG pathway aasz00332
Class: Metabolism > Biosynthesis of other secondary metabolites
